One subsystem of EMBL GEMs Bosea thiooxidans DSM 9653, a genome-scale metabolic model of Bosea thiooxidans DSM 9653: 7 reactions and 1 gene.
The model file names no subsystems; reactions are grouped by the subsystem or pathway that their identifiers have in BiGG, VMH, KEGG or MetaCyc, so a group may be only a fragment of its pathway.

reaction | equation | compartment | EC | gene rule | PMID
FMN dependent monooxygenase  ethanesulfonate | O2 + Ethanesulfonate + Flavin mononucleotide reduced → Acetaldehyde + FMN + H+ + H2O + Sulfite | cytosol | - | WP_079591507.1 | -
FmnRD dependent monooxygenase  methanesulfonate | Methanesulfonate + O2 + Flavin mononucleotide reduced → Formaldehyde + FMN + H+ + H2O + Sulfite | cytosol | - | WP_079591507.1 | -
FMN dependent monooxygenase  butanesulfonate | O2 + Butanesulfonate + Flavin mononucleotide reduced → Butanal + FMN + H+ + H2O + Sulfite | cytosol | - | WP_079591507.1 | -
FMN dependent monooxygenase  hexanesulfonate | O2 + Flavin mononucleotide reduced + Hexanesulfonate → FMN + H+ + H2O + Sulfite + Hexanal | cytosol | - | WP_079591507.1 | -
FMN dependent monooxygenase  taurine | O2 + Taurine + Flavin mononucleotide reduced → FMN + H+ + H2O + Sulfite + Aminoacetaldehyde | cytosol | - | WP_079591507.1 | -
FMN dependent monooxygenase  sulfoacetate | O2 + Flavin mononucleotide reduced + Sulfoacetate → FMN + Glyoxylate + H+ + H2O + Sulfite | cytosol | - | WP_079591507.1 | -
FMN dependent monooxygenase  isethionate | O2 + Flavin mononucleotide reduced + Isethionate → FMN + Glycolaldehyde + H+ + H2O + Sulfite | cytosol | - | WP_079591507.1 | -

Subsystem: Phosphate and sulfur